AGORA2 Staphylococcus aureus subsp aureus 21272: Fructose and mannose metabolism
Organism: Staphylococcus aureus subsp aureus 21272
6 reactions and 6 genes.

1. D-Fructose 1-Phosphate D-Glyceraldehyde-3-Phosphate-Lyase (FBA2), EC 4.1.2.13
   D-Fructose 1-phosphate <=> Dihydroxyacetone phosphate + D-Glyceraldehyde  (cytosol)
   Genes: SA21272_RS11235

2. Hexokinase (D-Mannose:ATP) (HEX4), EC 2.7.1.1, 2.7.1.7
   ATP + D-Mannose => ADP + H+ + D-Mannose 6-phosphate  (cytosol)

3. Mannose-6-Phosphate Isomerase (MAN6PI), EC 5.3.1.8
   D-Mannose 6-phosphate <=> D-Fructose 6-phosphate  (cytosol)
   Genes: SA21272_RS07235 or SA21272_RS11145

4. mannitol-1-phosphate 5-dehydrogenase (M1PD), EC 1.1.1.17
   D-Mannitol 1-phosphate + NAD+ <=> D-Fructose 6-phosphate + H+ + NADH  (cytosol)
   Genes: SA21272_RS11090

5. Phosphomannomutase (PMANM), EC 5.4.2.8
   D-Mannose 1-phosphate <=> D-Mannose 6-phosphate  (cytosol)
   Genes: SA21272_RS15045

6. Hexokinase (D-Fructose:ATP) (HEX7), EC 2.7.1.1, 2.7.1.4
   ATP + D-Fructose => ADP + D-Fructose 6-phosphate + H+  (cytosol)
   Genes: SA21272_RS10350

Genes: SA21272_RS11235, SA21272_RS10350, SA21272_RS11090, SA21272_RS07235, SA21272_RS11145, SA21272_RS15045